Glyoxylate and dicarboxylate metabolism in Enterococcus faecalis D173
Subsystem of AGORA2 Enterococcus faecalis D173, a genome-scale metabolic model of Enterococcus faecalis D173, version 2.01. It holds 3 reactions and 2 genes.

- 2-phosphonatoglycolate(3-) + H2O -> glycolate + phosphate in the cytosol. Phosphoglycolate Phosphatase (EC 3.1.3.18), encoded by WOS_RS16155. MetaNetX MNXR4193.
- 2-Hydroxy-3-oxopropanoate + H+ + NADH -> D-glycerate + NAD+ in the cytosol. tartronate semialdehyde reductase irreversible, encoded by WOS_RS16005.
- 2-Hydroxy-3-oxopropanoate + H+ + NADPH <-> D-glycerate + NADP+ in the cytosol. tartronate semialdehyde reductase, NADP (EC 1.1.1.60), encoded by WOS_RS16005. MetaNetX MNXR6034.

Genes: WOS_RS16155, WOS_RS16005